One subsystem of Path2Models BMID000000141678, a genome-scale metabolic model of Rhodopseudomonas palustris (strain DX-1): 3 reactions and 8 genes.
The model assigns no subsystems; reactions are grouped by the KEGG pathway of their KEGG reaction, so a group may be only a fragment of its pathway. Arrows are two-way because the pipeline did not curate directions.

1. (3S)-3-hydroxyacyl-CoA hydro-lyase, EC 4.2.1.17
   H2O + 2,3-didehydroadipoyl-CoA <-> 3-hydroxyadipyl-CoA  (intracellular)
   Genes: Rpdx1_0220 or Rpdx1_1929 or Rpdx1_3713 or Rpdx1_4136 or Rpdx1_4210 or Rpdx1_0979

2. (S)-3-hydroxyacyl-CoA:NAD+ oxidoreductase, EC 1.1.1.157, 1.1.1.35
   H(+) + NADH(2-) + 3-oxoadipyl-CoA(5-) <-> 3-hydroxyadipyl-CoA + NAD(+)  (intracellular)
   Genes: Rpdx1_4925 or Rpdx1_0979

3. epsilon-Caprolactone lactonohydrolase, EC 3.1.1.-, 3.1.1.17
   H2O + hexano-6-lactone <-> H(+) + 6-hydroxyhexanoate  (intracellular)
   Genes: Rpdx1_1725

Subsystem: Caprolactam degradation